Citric Acid Cycle in an organism or community that the file does not name
Subsystem of GCF_022132425.1 (pascalaldo/bigg_models_data), a genome-scale metabolic model of an organism or community that the file does not name. It holds 7 reactions and 6 genes.
The model file names no subsystems; reactions are grouped by the subsystem or pathway that their identifiers have in BiGG, VMH, KEGG or MetaCyc, so a group may be only a fragment of its pathway.

reaction | equation | compartment | EC | gene rule | PMID
Fumarase | Fumarate + H2O <-> L-Malate | cytosol | 4.2.1.2 | CLOINNGCF_022132425_19975 | -
Malate dehydrogenase | L-Malate + Nicotinamide adenine dinucleotide <-> H+ + Nicotinamide adenine dinucleotide - reduced + Oxaloacetate | cytosol | 1.1.1.299, 1.1.1.37 | CLOINNGCF_022132425_08765 | -
Citrate synthase | Acetyl-CoA + H2O + Oxaloacetate -> Citrate + Coenzyme A + H+ | cytosol | 2.3.3.1, 2.3.3.16, 2.3.3.3 | CLOINNGCF_022132425_10325 or CLOINNGCF_022132425_10490 | -
Aconitate hydratase | Citrate <-> Isocitrate | cytosol | 4.2.1.3 | CLOINNGCF_022132425_10485 | -
Aconitase (half-reaction B, Isocitrate hydro-lyase) | Cis-Aconitate + H2O <-> Isocitrate | cytosol | 4.2.1.3 | CLOINNGCF_022132425_10485 | -
Isocitrate dehydrogenase (NADP) | Isocitrate + Nicotinamide adenine dinucleotide phosphate <-> 2-Oxoglutarate + CO2 + Nicotinamide adenine dinucleotide phosphate - reduced | cytosol | 1.1.1.42 | CLOINNGCF_022132425_10495 | -
Aconitase (half-reaction A, Citrate hydro-lyase) | Citrate <-> Cis-Aconitate + H2O | cytosol | 4.2.1.3 | CLOINNGCF_022132425_10485 | -